One subsystem of 742767.3 (emmamglass/ProbioticsAndWomensHealth), a genome-scale metabolic model of Dysgonomonas mossii DSM 22836: 17 reactions and 22 genes.
The model file names no subsystems; reactions are grouped by the subsystem or pathway that their identifiers have in BiGG, VMH, KEGG or MetaCyc, so a group may be only a fragment of its pathway.
Gene identifiers with a prefix, such as psl:Psta_4204, appear to be sequence matches in KEGG and can belong to other species.

reaction | equation | compartment | EC | gene rule | PMID
D-Glucono-1,5-lactone lactonohydrolase | H2O + Gluconolactone <=> GLCN + H+ | cytosol | 3.1.1.17 | psl:Psta_4204 | -
Ribokinase | D-Ribose + ATP <=> ribose-5-phosphate + ADP + H+ | cytosol | 2.7.1.15 | mbj:KQ51_01759 or mcub:MCBB_0481 or bcel:BcellWH2_00732 | -
5-phosphoribose isomerase | ribose-5-phosphate <=> D-Ribulose5-phosphate | cytosol | 5.3.1.6 | pbt:ING2E5B_1370 | -
Phosphogluconate Dehydrogenase (Decarboxylating) | NADP + 6-Phospho-D-gluconate <=> NADPH + CO2 + D-Ribulose5-phosphate | cytosol | 1.1.1.351, 1.1.1.44 | dys:G7050_09300 or snu:SPNA45_01674 | -
Erythrose-4-Phosphate Epimerase | D-Ribulose5-phosphate <=> D-Xylulose5-phosphate | cytosol | 5.1.3.1 | dys:G7050_04925 | -
Transketolase | alpha-D-Ribose 5-phosphate + D-Xylulose5-phosphate <=> Glyceraldehyde3-phosphate + Sedoheptulose7-phosphate | cytosol | 2.2.1.1 | dys:G7050_16255 | -
Transaldolase | Glyceraldehyde3-phosphate + Sedoheptulose7-phosphate <=> D-fructose-6-phosphate + D-Erythrose4-phosphate | cytosol | 2.2.1.2 | pdi:BDI_2999 | -
D-Fructose 6-phosphate:D-glyceraldehyde-3-phosphate glycolaldehyde transferase | D-Xylulose5-phosphate + D-Erythrose4-phosphate <=> Glyceraldehyde3-phosphate + 6-O-phosphonato-beta-D-fructofuranose | cytosol | 2.2.1.1 | dys:G7050_16255 | -
2-Deoxy-D-Ribose-5-Phosphate Acetaldehyde-Lyase (D-Glyceraldehyde-3-Phosphate-Forming) | deoxyribose-5-phosphate <=> Acetaldehyde + Glyceraldehyde3-phosphate | cytosol | 4.1.2.4 | dys:G7050_06925 | -
2-Dehydro-3-Deoxy-D-Gluconate-6-Phosphate D-Glyceraldehyde-3-Phosphate-Lyase | 2-Keto-3-deoxy-6-phosphogluconate <=> Pyruvate + Glyceraldehyde3-phosphate | cytosol | 4.1.2.-, 4.1.2.14 | dys:G7050_02335 | -
5-phosphoribose pyrophosphorylase | ATP + ribose-5-phosphate <=> AMP + H+ + PRPP | cytosol | 2.7.6.1 | dys:G7050_09595 | -
Deoxyribokinase | deoxyribose-5-phosphate + ADP + H+ <=> Thyminose + ATP | cytosol | 2.7.1.15 | mbj:KQ51_01759 or mcub:MCBB_0481 or bcel:BcellWH2_00732 | -
ATP:(R)-glycerate 2-phosphotransferase | Glycerate + ATP <=> ADP + H+ + 2-Phospho-D-glycerate | cytosol | 2.7.1.-, 2.7.1.165, 2.7.1.31 | dys:G7050_15660 or caer:CSV91_07250 | -
6-phosphoglucose dehydrogenase | NADP + beta-D-Glucose 6-phosphate <=> NADPH + H+ + 6-phospho-D-glucono-1-5-lactone | cytosol | 1.1.1.49 | dys:G7050_09305 | -
6-Phosphogluconolactonase | 6-phospho-D-glucono-1-5-lactone + H2O <=> 6-Phospho-D-gluconate + H+ | cytosol | 3.1.1.31 | dys:G7050_09310 or scc:Spico_0154 or dys:G7050_17005 | -
Phosphoglucomutase | Ribose 1-phosphate <=> alpha-D-Ribose 5-phosphate | cytosol | 5.4.2.2, 5.4.2.7 | dys:G7050_15250 or salx:SALLE_v1c03860 | -
ATP:2-dehydro-3-deoxy-D-gluconate 6-phosphotransferase | ATP + 2-keto-3-deoxygluconate <=> 2-Dehydro-3-deoxy-D-galactonate 6-phosphate + ADP + H+ | cytosol | 2.7.1.45 | dys:G7050_02325 | -

Subsystem: Pentose phosphate pathway